Citrate cycle (TCA cycle) in Gardnerella vaginalis 1500E
Subsystem of 698957.3 (emmamglass/bacterialvaginosis_interactions), a genome-scale metabolic model of Gardnerella vaginalis 1500E. It holds 3 reactions and 4 genes.
The model file names no subsystems; reactions are grouped by the subsystem or pathway that their identifiers have in BiGG, VMH, KEGG or MetaCyc, so a group may be only a fragment of its pathway.
Gene identifiers with a prefix, such as gva:HMPREF0424_0867, appear to be sequence matches in KEGG and can belong to other species.

- Succinate + Q ⇌ QH2 + Fumarate in the cytosol. Complex_II (EC 1.3.5.1), encoded by gva:HMPREF0424_0867 or gva:HMPREF0424_0636.
- L-Malate ⇌ H2O + Fumarate in the cytosol. Fumarate Hydratase (EC 4.2.1.2), encoded by ccv:CCV52592_0433.
- NAD + L-Malate ⇌ NADH + Oxaloacetate + H+ in the cytosol. Malate Dehydrogenase (Nad) (EC 1.1.1.299, 1.1.1.37), encoded by gva:HMPREF0424_0584.

Genes: gva:HMPREF0424_0867, gva:HMPREF0424_0636, ccv:CCV52592_0433, gva:HMPREF0424_0584